6-hydroxymethyl-dihydropterin diphosphate biosynthesis I in an organism or community that the file does not name
Subsystem of 1_base (AuReMe/MeneVal), a genome-scale metabolic model of an organism or community that the file does not name. It holds 3 reactions and 5 genes.

1. GTP cyclohydrolase I
   H2O + GTP → H+ + formate + 7,8-dihydroneopterin 3'-triphosphate  (cytosol)
   Genes: (c2688) or (c3360)

2. Dihydroneopterin aldolase
   D-erythro-7,8-dihydroneopterin → 6-(hydroxymethyl)-7,8-dihydropterin + glycolaldehyde  (cytosol)
   Genes: (c3808) or (c2846)

3. 2-amino-4-hydroxy-6- hydroxymethyldihydropteridine pyrophosphokinase
   6-(hydroxymethyl)-7,8-dihydropterin + ATP → H+ + (7,8-dihydropterin-6-yl)methyl diphosphate + AMP  (cytosol)
   Genes: c0175

Genes: c2688, c3360, c3808, c2846, c0175